Transport, Outer Membrane in an organism or community that the file does not name
Subsystem of SRR9206234.asm1 (Gibbons-Lab/2021_microbiome_course_data), a genome-scale metabolic model of an organism or community that the file does not name. It holds 33 reactions and 11 genes.
The model file names no subsystems; reactions are grouped by the subsystem or pathway that their identifiers have in BiGG, VMH, KEGG or MetaCyc, so a group may be only a fragment of its pathway.

1. 1,4-alpha-D-glucan transport via diffusion (extracellular to periplasm) irreversible, EC 2.4.1.161
   1,4-alpha-D-glucan [extracellular space] → 1,4-alpha-D-glucan [periplasm]

2. 2 5 diketo D gluconate transport via diffusion  extracellular to periplasm
   2,5-diketo-D-gluconate [extracellular space] ⇌ 2,5-diketo-D-gluconate [periplasm]

3. 3-methylbutanoic acid transport via diffusion (extracellular to periplasm)
   3-Methylbutanoic acid [extracellular space] ⇌ 3-Methylbutanoic acid [periplasm]
   Genes: k141_61_1

4. 4-Hydroxybenzoate transport (extracellular)
   4-Hydroxybenzoate [extracellular space] ⇌ 4-Hydroxybenzoate [periplasm]
   Genes: k141_61_1

5. Ampicilin transport  extracellular
   Ampicillin [extracellular space] ⇌ Ampicillin [periplasm]

6. Benzoate transport via diffusion (extracellular to periplasm)
   Benzoate [extracellular space] ⇌ Benzoate [periplasm]
   Genes: k141_61_1

7. L Carnosine transport via diffusion  extracellular to periplasm
   L-Carnosine [extracellular space] ⇌ L-Carnosine [periplasm]

8. Chloramphenicol transport via TolC system
   Chloramphenicol [periplasm] + H+ [periplasm] → Chloramphenicol [extracellular space] + H+ [cytosol]
   Genes: k141_53_12 or (k141_25_57 and k141_41_41) or (k141_25_56 and k141_25_57 and k141_89_82)

9. Co transport via diffusion (extracellular to periplasm)
   Carbon monoxide [extracellular space] ⇌ Carbon monoxide [periplasm]
   Genes: none (spontaneous)

10. Doxorubicin transport via TolC system
   Doxorubicin [periplasm] + H+ [periplasm] → Doxorubicin [extracellular space] + H+ [cytosol]
   Genes: k141_25_57 and k141_41_41

11. Ferric-dicitrate transport via ton system (extracellular)
   Fe(III)dicitrate [extracellular space] + H+ [periplasm] → Fe(III)dicitrate [periplasm] + H+ [cytosol]
   Genes: k141_31_11

12. Fe-enterobactin transport via ton system (extracellular)
   Fe-enterobactin [extracellular space] + H+ [periplasm] → Fe-enterobactin [periplasm] + H+ [cytosol]
   Genes: k141_46_41 or k141_94_81

13. Fusidic acid transport via TolC system
   Fusidic acid [periplasm] + H+ [periplasm] → Fusidic acid [extracellular space] + H+ [cytosol]
   Genes: k141_25_57 and k141_41_41

14. Guanine transport via diffusion (extracellular to periplasm)
   Guanine [extracellular space] ⇌ Guanine [periplasm]
   Genes: k141_61_1

15. Isobutyrate transport via diffusion (extracellular to periplasm)
   Isobutyrate [extracellular space] ⇌ Isobutyrate [periplasm]
   Genes: k141_61_1

16. Cytosine transport in via diffusion
   5-Methylcytosine [extracellular space] ⇌ 5-Methylcytosine [periplasm]

17. 1-O-methyl-Beta-D-glucuronate via diffusion (extracellular)
   1-O-methyl-Beta-D-glucuronate [extracellular space] ⇌ 1-O-methyl-Beta-D-glucuronate [periplasm]

18. M xylene  outer membrane porin transport
   M-Xylene [extracellular space] ⇌ M-Xylene [periplasm]

19. Nitrogen exchange, diffusion (extra-organism to periplasm)
   Nitrogen [extracellular space] ⇌ Nitrogen [periplasm]
   Genes: k141_61_1

20. Oxalate:Formate antiporter (extracellular to periplasm)
   Oxalate [extracellular space] ⇌ Oxalate [periplasm]
   Genes: k141_61_1

21. Propanol transport via diffusion (extracellular to periplasm)
   1-Propanol [extracellular space] ⇌ 1-Propanol [periplasm]
   Genes: k141_61_1

22. Pentanoate transport via diffusion (extracellular to periplasm)
   Pentanoate [extracellular space] ⇌ Pentanoate [periplasm]
   Genes: k141_61_1

23. P xylene  outer membrane porin transport
   P-methyltoluene [extracellular space] ⇌ P-methyltoluene [periplasm]

24. R 3 Hydroxy acid transport diffusion C50  extracellular to periplasm
   3 Hydroxypentanoic acid [periplasm] ⇌ 3 Hydroxypentanoic acid [extracellular space]

25. Salmochelin S4 Fe III transport via ton system extracellular
   H+ [periplasm] + Salmochelin-S4-Fe-III [extracellular space] → H+ [cytosol] + Salmochelin-S4-Fe-III [periplasm]
   Genes: k141_35_204 or k141_46_41 or k141_94_81

26. Siroheme ton dependend transport system  extracellular to periplasm
   H+ [periplasm] + Siroheme [extracellular space] → H+ [cytosol] + Siroheme [periplasm]
   Genes: k141_23_121

27. Trinitrotoluene transport via diffusion  extracellular to periplasm  irreversible
   2 4 6 Trinitrotoluene [extracellular space] → 2 4 6 Trinitrotoluene [periplasm]

28. Toluene  outer membrane porin transport
   Toluene [extracellular space] ⇌ Toluene [periplasm]
   Genes: k141_61_1

29. Tetracycline transport via TolC system
   H+ [periplasm] + Tetracycline [periplasm] → H+ [cytosol] + Tetracycline [extracellular space]
   Genes: k141_53_12 or (k141_25_57 and k141_41_41) or (k141_25_56 and k141_25_57 and k141_89_82)

30. Novobiocin transport via diffusion (extracellular to periplasm)
   Novobiocin [extracellular space] ⇌ Novobiocin [periplasm]
   Genes: none (spontaneous)

31. Novobiocin transport via TolC system
   H+ [periplasm] + Novobiocin [periplasm] → H+ [cytosol] + Novobiocin [extracellular space]
   Genes: k141_25_57 and k141_41_41

32. Protoheme transport irreversible out via diffusion (periplasm to extracellular)
   Protoheme [periplasm] → Protoheme [extracellular space]

33. Heme ton dependend transport system  extracellular to periplasm
   H+ [periplasm] + Protoheme [extracellular space] → H+ [cytosol] + Protoheme [periplasm]
   Genes: k141_23_121

Genes: k141_61_1, k141_53_12, k141_25_57, k141_41_41, k141_25_56, k141_89_82, k141_31_11, k141_46_41, k141_94_81, k141_23_121, k141_35_204